# ABC transporters - Variovorax sp. 38R
KEGG pathway vav02010
Organism: Variovorax sp. 38R (Prokaryotes > Bacteria > Betaproteobacteria > Variovorax)
Derived from the reference map by orthology, which does not show that the pathway is active here.
Only part of this genome's gene assignments is listed here.
Class: Environmental Information Processing > Membrane transport

Interactions and regulation (reference wiring, genes placed by orthology)
- Sulfate/Thiosulfate is linked to cysT (relation type not given).
- Orthophosphate is linked to the complex of pstA + pstC + pstS (relation type not given).
- Nitrate/Nitrite/Cyanate is linked to ntrB (relation type not given).
- Orthophosphoric monoester is linked to phnE/IG196_23605 [phnE] (relation type not given).
- Lipopolysaccharide is linked to IG196_02275 [wzm] (relation type not given).
- Alkanesulfonate is linked to IG196_07035 [ssuA] (relation type not given).
- L-Glutamate/L-Aspartate is linked to the complex of IG196_02480 [gltL] + IG196_12510 [gltI] (relation type not given).
- Fe3+ is linked to the complex of IG196_03880 [afuB] + IG196_03650 [afuA] (relation type not given).
- L-Amino acid is linked to IG196_14890 [aapJ] (relation type not given).
- Lipopolysaccharide is linked to the complex of lptB + lptG + lptF (relation type not given).
- Maltose/Maltodextrin is linked to ugpC (relation type not given).
- Betaine/Choline/L-Proline is linked to the complex of proW + proX (relation type not given).
- Galactose oligosaccharide/Cyclomaltodextrin/Maltodextrin is linked to ugpC (relation type not given).
- L-Valine/L-Leucine/L-Isoleucine is linked to the complex of IG196_00850 [livF] + IG196_09150 [livG]/IG196_26265 [livG]/IG196_26700 [livG] + IG196_09165 [livM]/IG196_28295 [livM]/IG196_31270 [livM] + IG196_13090 [livH]/IG196_31935 [livH] + IG196_07160 [livK] group (IG196_07160 [livK], IG196_09145 [livK], IG196_10310 [livK], IG196_14770 [livK], IG196_19870 [livK], IG196_20045 [livK], IG196_22115 [livK], IG196_24645 [livK], IG196_26275 [livK], IG196_26540 [livK], IG196_26665 [livK], IG196_31050 [livK]) (relation type not given).
- Melibiose/Raffinose/Isomaltotriose is linked to ugpC (relation type not given).
- Mannitol/D-Sorbitol is linked to the complex of ugpC + IG196_03940 [smoG] (relation type not given).
- Urea is linked to the complex of urtE + urtD + urtC + urtB + urtA (relation type not given).
- Sucrose/Maltose/alpha,alpha-Trehalose is linked to ugpC (relation type not given).
- Dipeptide/Heme/5-Aminolevulinate is linked to IG196_01030 [dppF] (relation type not given).
- Glutathione is linked to the complex of gsiD + gsiB (relation type not given).
- Cellobiose is linked to ugpC (relation type not given).
- alpha-1,5-L-Arabinobiose/alpha-1,5-L-Arabinotriose/alpha-1,5-L-Arabinotetraose is linked to ugpC (relation type not given).
- Chitobiose is linked to ugpC (relation type not given).
- Phospholipid is linked to the complex of IG196_04190 [mlaF] + IG196_04210 [mlaC] + mlaD (relation type not given).
- D-Glucose/D-Mannose is linked to ugpC (relation type not given).
- Adenosine/Inosine/Uridine is linked to IG196_15060 [nupA] (relation type not given).
- D-Xylose is linked to xylF (relation type not given).
- AI-2/D-Ribose/D-Xylose is linked to IG196_00905 [rbsB]/IG196_27850 [rbsB] (relation type not given).
- D-Fructose is linked to IG196_11215 [frcC] (relation type not given).
- sn-Glycerol 3-phosphate is linked to the complex of ugpE + ugpB (relation type not given).
- Glycerol is linked to IG196_10955 [glpV] (relation type not given).

Genes
- IG196_09150: ABC transporter ATP-binding protein [K01995]
- IG196_26265: branched-chain amino acid ABC transporter ATP-binding protein/permease [K01995]
- IG196_26700: ABC transporter ATP-binding protein [K01995]
- IG196_00850: ABC transporter ATP-binding protein [K01996]
- IG196_13090: branched-chain amino acid ABC transporter permease [K01997]
- IG196_31935: ABC transporter permease [K01997]
- IG196_09165: branched-chain amino acid ABC transporter permease [K01998]
- IG196_28295: branched-chain amino acid ABC transporter permease [K01998]
- IG196_31270: branched-chain amino acid ABC transporter permease [K01998]
- IG196_07160: ABC transporter substrate-binding protein [K01999]
- IG196_09145: ABC transporter substrate-binding protein [K01999]
- IG196_10310: ABC transporter substrate-binding protein [K01999]
- IG196_14770: branched-chain amino acid ABC transporter substrate-binding protein [K01999]
- IG196_19870: ABC transporter substrate-binding protein [K01999]
- IG196_20045: branched-chain amino acid ABC transporter substrate-binding protein [K01999]
- IG196_22115: ABC transporter substrate-binding protein [K01999]
- IG196_24645: ABC transporter substrate-binding protein [K01999]
- IG196_26275: ABC transporter substrate-binding protein [K01999]
- IG196_26540: ABC transporter substrate-binding protein [K01999]
- IG196_26665: ABC transporter substrate-binding protein [K01999]
- IG196_31050: ABC transporter substrate-binding protein [K01999]
- proW (IG196_13245): glycine betaine/proline transport system permease protein [K02001]
- proX (IG196_13240): glycine betaine/proline transport system substrate-binding protein [K02002]
- IG196_03880: iron ABC transporter permease [K02011]
- IG196_03650: putative 2-aminoethylphosphonate ABC transporter substrate-binding protein [K02012]
- pstC (IG196_16590): phosphate transport system permease protein [K02037]
- pstA (IG196_16585): phosphate transport system permease protein [K02038]
- pstS (IG196_16595): phosphate transport system substrate-binding protein [K02040]
- phnE (IG196_10450): phosphonate ABC transporter, permease protein PhnE [K02042]
- IG196_23605: ABC transporter permease [K02042]
- cysT (IG196_15620): sulfate/thiosulfate transport system permease protein [K02046]
- IG196_04190: ABC transporter ATP-binding protein [K02065]
- mlaD (IG196_04200): outer membrane lipid asymmetry maintenance protein MlaD [K02067]
- macB (IG196_15595): macrolide transport system ATP-binding/permease protein [K05685; EC 7.6.2.-]
- macB (IG196_28035): macrolide transport system ATP-binding/permease protein [K05685; EC 7.6.2.-]
- ugpB (IG196_24010): sn-glycerol 3-phosphate transport system substrate-binding protein [K05813]
- ugpE (IG196_24020): sn-glycerol 3-phosphate transport system permease protein [K05815]
- rbsD (IG196_26455): D-ribose pyranase [K06726; EC 5.4.99.62]
- lptB (IG196_01340): lipopolysaccharide export system ATP-binding protein [K06861; EC 7.5.2.5]
- lptF (IG196_15340): lipopolysaccharide export system permease protein [K07091]
- IG196_04210: ABC transporter substrate-binding protein [K07323]
- IG196_02275: ABC transporter permease [K09690]
- IG196_14890: amino acid ABC transporter substrate-binding protein [K09969]
- IG196_12510: amino acid ABC transporter substrate-binding protein [K10001]
- IG196_02480: amino acid ABC transporter ATP-binding protein [K10004; EC 7.4.2.1]
- ugpC (IG196_20195): multiple sugar transport system ATP-binding protein [K10112; EC 7.5.2.-]
- ugpC (IG196_25960): multiple sugar transport system ATP-binding protein [K10112; EC 7.5.2.-]
- IG196_03940: carbohydrate ABC transporter permease [K10229]
- IG196_00905: substrate-binding domain-containing protein [K10439]
- IG196_27850: substrate-binding domain-containing protein [K10439]
- xylF (IG196_29005): D-xylose transport system substrate-binding protein [K10543]
- IG196_11215: ABC transporter permease [K10553]
- lptG (IG196_15345): lipopolysaccharide export system permease protein [K11720]
- urtA (IG196_12530): urea transport system substrate-binding protein [K11959]
- urtA (IG196_22830): urea transport system substrate-binding protein [K11959]
- urtA (IG196_31550): urea transport system substrate-binding protein [K11959]
- urtB (IG196_12535): urea transport system permease protein [K11960]
- urtB (IG196_22825): urea transport system permease protein [K11960]
- urtB (IG196_31545): urea transport system permease protein [K11960]
- urtC (IG196_12540): urea transport system permease protein [K11961]
- urtC (IG196_22820): urea transport system permease protein [K11961]
- urtC (IG196_31540): urea transport system permease protein [K11961]
- urtD (IG196_12545): urea transport system ATP-binding protein [K11962]
- urtD (IG196_22815): urea transport system ATP-binding protein [K11962]
- urtD (IG196_31535): urea transport system ATP-binding protein [K11962]
- urtE (IG196_12550): urea transport system ATP-binding protein [K11963]
- urtE (IG196_22810): urea transport system ATP-binding protein [K11963]
- urtE (IG196_31530): urea transport system ATP-binding protein [K11963]
- IG196_01030: ABC transporter ATP-binding protein [K12372]
- IG196_08845: type I secretion system permease/ATPase [K12536]
- IG196_17380: type I secretion system permease/ATPase [K12541]
- IG196_20470: type I secretion system permease/ATPase [K12541]
- IG196_26125: ATP-binding cassette domain-containing protein [K12541]
- gsiB (IG196_15910): glutathione transport system substrate-binding protein [K13889]
- gsiD (IG196_15920): glutathione transport system permease protein [K13891]
- IG196_07035: ABC transporter substrate-binding protein [K15553]
- ntrB (IG196_20075): nitrate/nitrite transport system permease protein [K15577]
- cydC (IG196_11070): ATP-binding cassette, subfamily C, bacterial CydC [K16012]
- cydD (IG196_11065): ATP-binding cassette, subfamily C, bacterial CydD [K16013]
- IG196_10955: carbohydrate ABC transporter substrate-binding protein [K17321]
- IG196_15060: ABC transporter ATP-binding protein [K23537]
- IG196_02430: ABC transporter ATP-binding protein/permease [K24821]
